Xenobiotics metabolism in Streptococcus mitis bv 2 str F0392
Subsystem of AGORA2 Streptococcus mitis bv 2 str F0392, a genome-scale metabolic model of Streptococcus mitis bv 2 str F0392, version 2.01. It holds 23 reactions and 15 genes.

reaction | equation | compartment | EC | gene rule | PMID
alcophosphamide:NAD+ oxidoreductase | Aldophosphamide + H+ + NADH ⇌ Alcophosphamide + NAD+ | cytosol | - | HMPREF9178_RS07370 | -
2-carboxybenzaldehyde dehydrogenase | H2O + NAD+ + o-Formylbenzoic acid ⇌ 2 H+ + NADH + Phthalate | cytosol | - | HMPREF9178_RS03300 or WP_000542466.1 | -
cis-3-Chloro-2-propene-1-ol:NAD+ oxidoreductase | cis-3-Chloro-2-propene-1-ol + NAD+ ⇌ cis-3-Chloroallyl aldehyde + H+ + NADH | cytosol | - | HMPREF9178_RS07370 | -
Cyromazine hydrolase | Cyclopropylmelamine + H2O + H+ ⇌ N-Cyclopropylammeline + Ammonium | cytosol | - | HMPREF9178_RS11180 | -
N-Cyclopropylammeline Hydrolase | N-Cyclopropylammeline + H2O + H+ ⇌ N-Cyclopropylammelide + Ammonium | cytosol | - | HMPREF9178_RS11180 | -
N-Cyclopropylammelide Hydrolase | N-Cyclopropylammelide + H2O + H+ ⇌ Cyanuric acid + Cyclopropylamine | cytosol | - | HMPREF9178_RS11180 | -
Dichloromethane chloride-lyase (chloride-hydrolysing) | Dichloromethane + H2O ⇌ 2 Hydrochloric Acid + formaldehyde | cytosol | - | HMPREF9178_RS04010 or WP_000681300.1 | -
formaldehyde:NAD+ oxidoreductase (mycothiol-formylating) | formaldehyde + Mycothiol + NAD+ ⇌ H+ + NADH + S-Formylmycothiol | cytosol | - | HMPREF9178_RS03300 or WP_000542466.1 | -
5-deoxy-5-fluorocytidine aminohydrolase | 5-Deoxy-5-fluorocytidine + H2O + H+ ⇌ 5-Deoxy-5-fluorouridine + Ammonium | cytosol | - | HMPREF9178_RS11320 | -
5-fluorouridine monophosphate:diphosphate phospho-alpha-D-ribosyl-transferase | 5-Fluorouracil + H+ + 5-Phospho-alpha-D-ribose 1-diphosphate ⇌ 5-Fluorouridine monophosphate + Diphosphate | cytosol | - | HMPREF9178_RS08345 or WP_000220661.1 or WP_000995710.1 | -
Trichloroethanol:NAD+ Oxidoreductase | Chloral Hydrate + H+ + NADH → Trichloroethanol + H2O + NAD+ | cytosol | 1.1.1.1 | HMPREF9178_RS07370 | -
4-Hydroxymethylsalicylaldehyde: NAD+ Oxidoreductase | 2-Hydroxy-4-hydroxymethyl-benzaldehyde + H2O + NAD+ ⇌ 4-Hydroxymethylsalicylate + 2 H+ + NADH | cytosol | - | HMPREF9178_RS03300 or WP_000542466.1 | -
1-Hydroxy-2-naphthaldehyde: NAD+ Oxidoreductase | 1-Hydroxy-2-naphthaldehyde + H2O + NAD+ ⇌ 1-Hydroxy-2-naphthoate + 2 H+ + NADH | cytosol | - | HMPREF9178_RS03300 or WP_000542466.1 | -
4-hydroxy-5-phenyltetrahydro-1,3-oxazin-2-one:NAD+ oxidoreductase | 4-Hydroxy-5-phenyltetrahydro-1,3-oxazin-2-one + NAD+ ⇌ 5-Phenyl-1,3-oxazinane-2,4-dione + H+ + NADH | cytosol | - | HMPREF9178_RS07370 | -
ATP:5-methyldeoxycytidine-5-phosphate phosphotransferase | ATP + Deoxy-5-methylcytidylate ⇌ 5-Methyldeoxycytidine diphosphate + ADP | cytosol | - | WP_000002991.1 | -
3-Methylsalicylaldehyde: NAD+ Oxidoreductase | H2O + 2-Hydroxy-3-methylbenzaldehyde + NAD+ ⇌ 3-Methylsalicylate + 2 H+ + NADH | cytosol | - | WP_000542466.1 or HMPREF9178_RS03300 | -
1-Naphthaldehyde: NAD+ Oxidoreductase | 1-Naphthaldehyde + H2O + NAD+ ⇌ alpha-Naphthoic acid + 2 H+ + NADH | cytosol | - | HMPREF9178_RS03300 or WP_000542466.1 | -
2-Naphthaldehyde: NAD+ Oxidoreductase | 2-Naphthaldehyde + H2O + NAD+ ⇌ beta-Naphthoic acid + 2 H+ + NADH | cytosol | - | HMPREF9178_RS03300 or WP_000542466.1 | -
2-phenyl-1,3-propanediol monocarbamate:NAD+ oxidoreductase | 2-Phenyl-1,3-propanediol monocarbamate + NAD+ ⇌ 3-Carbamoyl-2-phenylpropionaldehyde + H+ + NADH | cytosol | - | HMPREF9178_RS07370 | -
Triacetolactone lactonohydrolase | H2O + Triacetate lactone ⇌ Triacetate | cytosol | - | HMPREF9178_RS05600 | -
trans-3-Chloro-2-propene-1-ol:NAD+ oxidoreductase | NAD+ + trans-3-Chloro-2-propene-1-ol ⇌ H+ + NADH + trans-3-Chloroallyl aldehyde | cytosol | - | HMPREF9178_RS07370 | -
6-thioinosine 5-monophosphate:NAD+ oxidoreductase | 6-Thioinosine 5-monophosphate + H2O + NAD+ ⇌ 6-Thioxanthine 5-monophosphate + H+ + NADH | cytosol | - | WP_000073410.1 | -
ATP:viomycin O-phosphotransferase | ATP + Viomycin ⇌ ADP + H+ + O-Phosphoviomycin | cytosol | - | WP_000301977.1 or HMPREF9178_RS02675 | -